# Triacylglycerol Metabolism TG(10:0/14:0/28:0) (SMP0006936, PW007794)

Organism: Saccharomyces cerevisiae
Category: Metabolite Pathway / Metabolic

## Steps
1. long-chain fatty acyl-CoA + Glycerol 3-phosphate => Coenzyme A + LPA(10:0/0:0); catalyst: Glycerol-3-phosphate O-acyltransferase (GPT2, SCT1); EC 2.3.1.15,2.3.1.42
2. LPA(10:0/0:0) + long-chain fatty acyl-CoA => Coenzyme A + PA(10:0/14:0); catalyst: oleoyl-CoA: lysophosphatidate acyltransferase (LOA1, ALE1, TGL4, SLC1, TGL5); EC 2.3.1.23,2.3.1.51
3. PA(10:0/14:0) + Water => DG(10:0/28:0/0:0) + Phosphate; catalyst: Phosphatidic acid phosphohydrolase 1 (PAH1); EC 3.1.3.4
4. DG(10:0/28:0/0:0) + long-chain fatty acyl-CoA => Coenzyme A + TG(10:0/14:0/28:0); catalyst: Diacylglycerol O-acyltransferase 1 (DGA1); EC 2.3.1.20,2.3.1.22
5. Water + TG(10:0/14:0/28:0) => DG(10:0/28:0/0:0) + Hydrogen Ion + Fatty Acid; catalyst: triacylglycerol lipase complex (TGL3, TGL4, TGL5, TGL1, TGL2); EC 3.1.1.13
6. Water + DG(10:0/28:0/0:0) => Palmitic acid + Hydrogen Ion + MG(14:0/0:0/0:0); catalyst: Lipase 3 (TGL3); EC 3.1.1.3
7. DG(10:0/28:0/0:0) + MG(14:0/0:0/0:0) => TG(10:0/14:0/28:0)
8. Water + MG(14:0/0:0/0:0) => Glycerol + Palmitic acid + Hydrogen Ion; catalyst: Monoglyceride lipase (YJU3); EC 3.1.1.23
9. DG(10:0/28:0/0:0) + Cytidine triphosphate => PA(10:0/14:0) + CDP + Hydrogen Ion; catalyst: CTP-dependent diacylglycerol kinase 1 (DGK1); EC 2.7.1.174
10. long-chain fatty acyl-CoA + Glycerol 3-phosphate => Coenzyme A + LPA(10:0/0:0); catalyst: glycerol-3-phosphate O-acyltransferase / dihydroxyacetone phosphate acyltransferase (GPT2); EC 2.3.1.15,2.3.1.42

## Proteins
Lipase 3 (TGL3, P40308); Lipase 2 (TGL2, P54857); Lipase 5 (TGL5, Q12043); Lipase 4 (TGL4, P36165); Diacylglycerol O-acyltransferase 1 (DGA1, Q08650); Sterol esterase TGL1 (TGL1, P34163); Monoglyceride lipase (YJU3, P28321); Glycerol-3-phosphate O-acyltransferase 2 (GPT2, P36148); Glycerol-3-phosphate O-acyltransferase 1 (SCT1, P32784); acyl-CoA:lyso-phospholipid acyltransferase (ALE1, Q08548); Probable 1-acyl-sn-glycerol-3-phosphate acyltransferase (SLC1, P33333); Lysophosphatidic acid:oleoyl-CoA acyltransferase 1 (LOA1, Q06508); glycerol-3-phosphate O-acyltransferase / dihydroxyacetone phosphate acyltransferase (GPT2, P36148); CTP-dependent diacylglycerol kinase 1 (DGK1, Q12382); Phosphatidic acid phosphohydrolase 1 (PAH1, P32567)

## Metabolites
CDP; Coenzyme A; Cytidine triphosphate; DG(10:0/28:0/0:0); Fatty Acid; Glycerol; Glycerol 3-phosphate; Hydrogen Ion; LPA(10:0/0:0); MG(14:0/0:0/0:0); PA(10:0/14:0); Palmitic acid; Phosphate; TG(10:0/14:0/28:0); Water; long-chain fatty acyl-CoA

## Summary
A triglyceride (TG, triacylglycerol, TAG, or triacylglyceride) is an ester derived from glycerol and three fatty acids. The biosynthesis of triacylglycerol is localized to the endoplasmic reticulum membrane and starts with glycerol 3-phosphate reacting with acyl-CoA through a glycerol-3-phosphate O-acyltransferase resulting in the release of lysophosphatidic acid (LPA). This, in turn, reacts with an acyl-CoA through a lipase complex resulting in the release of CoA and phosphatidic acid. Phosphatidic acid reacts with water through a phosphatidic acid phosphohydrolase 1 resulting in the release of a phosphate and a diacylglycerol. This reaction can be reversed through a CTP-dependent diacylglycerol kinase. The diacylglycerol reacts in the endoplasmic reticulum with an acyl-CoA through a diacylglycerol O-acyltransferase resulting in the release of coenzyme A and a triacylglycerol. Triacylglycerol metabolism begins with a reaction with water through lipase resulting in the release of a fatty acid, hydrogen ion, and a diacylglycerol. Diacylglycerol then reacts with a lipase 3 resulting in the release of a fatty acid and a monoacylglycerol. Monoacylglycerol reacts with monoglyceride lipase resulting in the release of a fatty acid in glycerol.

## References
PMID 10515935, PMID 16916618, PMID 16267052, PMID 11544256, PMID 8196765, PMID 24374639, PMID 7608137, PMID 1332308, PMID 9169874, PMID 8972579, PMID 8203164, PMID 8408076, PMID 9169867, PMID 9200815